Path2Models BMID000000142368: Butirosin and neomycin biosynthesis
Organism: Streptococcus dysgalactiae subsp. equisimilis RE378
1 reaction and 1 gene.
The model assigns no subsystems; reactions are grouped by the KEGG pathway of their KEGG reaction, so a group may be only a fragment of its pathway. Arrows are two-way because the pipeline did not curate directions.

reaction | equation | compartment | EC | gene rule | PMID
MNXR2720_i: ATP:D-glucose 6-phosphotransferase | H(+) + beta-D-glucose 6-phosphate(2-) + ADP <-> ATP + D-glucopyranose | intracellular | 2.7.1.1, 2.7.1.2 | GGS_1382 | -